Drug metabolism in Salmonella enterica subsp enterica serovar Heidelberg str CFSAN00328
Subsystem of AGORA2 Salmonella enterica subsp enterica serovar Heidelberg str CFSAN00328, a genome-scale metabolic model of Salmonella enterica subsp enterica serovar Heidelberg str CFSAN00328, version 2.01. It holds 12 reactions and 3 genes.

1. Dihydrouracil Dehydrogenase (NADP) (5,6-dihydro-fluorouracil)
   5,6-Dihydro-5-fluorouracil + NADP+ <=> 5-Fluorouracil + H+ + NADPH  (cytosol)
   Genes: 1182170.3.3520_36.peg

2. 5-aminosalicylic acid acetylation
   5-Aminosalicylic Acid (Mesalamine) + Acetyl-CoA => N-Acetyl-5-Aminosalicylic Acid + CoA  (cytosol)
   Genes: 1182170.3.4603_48.peg

3. Chloramphenicol Microbiota nitroreduction, periplasmatic
   Chloramphenicol [periplasm] + H+ [cytosol] + NADPH [cytosol] <=> H2O [cytosol] + NADP+ [cytosol] + Nitrosochloramphenicol [periplasm]

4. Cytochrome Cbb3 oxidase (Ubiquinol), periplasmatic
   4 H+ [cytosol] + 0.5 O2 [cytosol] + Ubiquinol-8 [cytosol] => H2O [cytosol] + 4 H+ [periplasm] + Ubiquinone-8 [cytosol]

5. Clonazepam Microbiota nitroreduction, periplasmatic
   Clonazepam [periplasm] + 3 H+ [cytosol] + 3 NADPH [cytosol] <=> 7-Aminoclonazepam [periplasm] + 2 H2O [cytosol] + 3 NADP+ [cytosol]

6. Cytosine Deaminase (5-Fluorocytosine)
   5-Fluorocytosine + H2O + H+ => 5-Fluorouracil + Ammonium  (cytosol)
   Genes: 1182170.3.389.peg

7. H+/K+ Gastric/Non-Gastric P-ATPase And ABC ATPase, periplasmatic, EC 3.6.3.10, 3.6.3.12
   ATP [cytosol] + H2O [cytosol] + potassium [periplasm] => ADP [cytosol] + H+ [periplasm] + potassium [cytosol] + phosphate [cytosol]

8. 5-aminosalicylic acid acetylation
   Acetyl-CoA + Isoniazid <=> N-Acetylisoniazid + CoA  (cytosol)
   Genes: 1182170.3.4603_48.peg

9. Nitrazepam Microbiota nitroreduction, periplasmatic
   3 H+ [periplasm] + 3 NADPH [cytosol] + Nitrazepam, Benzalin, Neozepam [periplasm] <=> 7-Amino Nitrozepam [periplasm] + 2 H2O [periplasm] + 3 NADP+ [cytosol]

10. Selenate reductase (2-demethylmenaquinone), periplasmatic
   2-Demethylmenaquinol 8 [cytosol] + selenate [periplasm] => 2-Demethylmenaquinone 8 [cytosol] + H2O [periplasm] + selenite [periplasm]

11. Selenate reductase (Menaquinol), periplasmatic
   Menaquinol 8 [cytosol] + selenate [periplasm] => H2O [periplasm] + Menaquinone 8 [cytosol] + selenite [periplasm]

12. NAD(P) transhydrogenase, periplasmatic, EC 1.6.1.1
   2 H+ [periplasm] + NADH [cytosol] + NADP+ [cytosol] => 2 H+ [cytosol] + NAD+ [cytosol] + NADPH [cytosol]